Limonene and pinene degradation in Gardnerella vaginalis
Subsystem of 2702.167 (emmamglass/Gardnerella_Pangenome), a genome-scale metabolic model of Gardnerella vaginalis. It holds 4 reactions and 1 gene.
The model file names no subsystems; reactions are grouped by the subsystem or pathway that their identifiers have in BiGG, VMH, KEGG or MetaCyc, so a group may be only a fragment of its pathway.
The model names genes by KEGG entries, such as lmoi:VV02_08280. These are probably homologs, not this organism's own genes.

1. 4-isopropenyl-7-methyloxepan-2-one lactonohydrolase (rxn14136_c), EC 3.1.1.83
   (4S,7R)-4-Isopropenyl-7-methyl-2-oxo-oxepanone + H2O -> (3S)-6-Hydroxy-3-isopropenyl-heptanoate + H+  (cytosol)
   Genes: lmoi:VV02_08280

2. Monoterpene Epsilon-Lactone Hydrolase (rxn04259_c), EC 3.1.1.83
   (3S,6S)-6-Isopropenyl-3-methyl-2-oxo-oxepanone -> (5S)-6-Hydroxy-5-isopropenyl-2-methylhexanoate  (cytosol)
   Genes: lmoi:VV02_08280

3. Monoterpene Epsilon-Lactone Hydrolase (rxn04256_c), EC 3.1.1.83
   (4R,7R)-4-Isopropenyl-7-methyl-2-oxo-oxepanone -> (3R)-6-Hydroxy-3-isopropenyl-heptanoate  (cytosol)
   Genes: lmoi:VV02_08280

4. Isopropenylmethyloxepan-2-One Lactonohydrolase (rxn04257_c), EC 3.1.1.83
   (3S,6R)-6-Isopropenyl-3-methyl-2-oxo-oxepanone -> (5R)-6-Hydroxy-5-isopropenyl-2-methylhexanoate  (cytosol)
   Genes: lmoi:VV02_08280